Pathway: Sulfur metabolism - Xanthomonas citri subsp. citri Aw12879
KEGG pathway xci00920
Organism: Xanthomonas citri subsp. citri Aw12879 (Prokaryotes > Bacteria > other Gammaproteobacteria > Xanthomonas)
Projected from a reference pathway through KEGG orthologs, so not all of it need apply to this organism.
Class: Metabolism > Energy metabolism

Sulfur is an essential element for life and the metabolism of organic sulfur compounds plays an important role in the global sulfur cycle. Sulfur occurs in various oxidation states ranging from +6 in sulfate to -2 in sulfide (H2S). Sulfate reduction can occur in both an energy consuming assimilatory pathway and an energy producing dissimilatory pathway. The assimilatory pathway, which is found in a wide range of organisms, produces reduced sulfur compounds for the biosynthesis of S-containing amino acids and does not lead to direct excretion of sulfide. In the dissimilatory pathway, which is restricted to obligatory anaerobic bacterial and archaeal lineages, sulfate (or sulfur) is the terminal electron acceptor of the respiratory chain producing large quantities of inorganic sulfide. Both pathways start from the activation of sulfate by reaction with ATP to form adenylyl sulfate (APS). In the assimilatory pathway APS is converted to 3'-phosphoadenylyl sulfate (PAPS) and then reduced to sulfite, and sulfite is further reduced to sulfide by the assimilatory sulfite reductase. In the dissimilatory pathway APS is directly reduced to sulfite, and sulfite is further reduced to sulfide by the dissimilatory sulfite reductase. The capacity for oxidation of sulfur is quite widespread among bacteria and archaea, comprising phototrophs and chemolithoautotrophs. The SOX (sulfur-oxidation) system is a well-known sulfur oxidation pathway and is found in both photosynthetic and non-photosynthetic sulfur-oxidizing bacteria. Green sulfur bacteria and purple sulfur bacteria carry out anoxygenic photosynthesis with reduced sulfur compounds such as sulfide and elemental sulfur, as well as thiosulfate (in some species with the SOX system), as the electron donor for photoautotrophic growth. In some chemolithoautotrophic sulfur oxidizers (such as Thiobacillus denitrificans), it has been suggested that dissimilatory sulfur reduction enzymes operate in the reverse direction, forming a sulfur oxidation pathway from sulfite to APS and then to sulfate.

## Assimilatory sulfate reduction, sulfate => H2S (module M00176, complete in this genome)
1) Sulfate <=> Adenylyl sulfate. ATP + Sulfate <=> Diphosphate + Adenylyl sulfate (R00529, EC 2.7.7.4). Catalysed by bifunctional enzyme CysN/CysC: cysN (XCAW_04021); sulfate adenylyltransferase subunit 2: cysH (XCAW_04022).
2) Adenylyl sulfate => 3'-Phosphoadenylyl sulfate. ATP + Adenylyl sulfate <=> ADP + 3'-Phosphoadenylyl sulfate (R00509, EC 2.7.1.25). Catalysed by bifunctional enzyme CysN/CysC: cysN.
3) 3'-Phosphoadenylyl sulfate => Sulfite. Thioredoxin + 3'-Phosphoadenylyl sulfate <=> Thioredoxin disulfide + Sulfite + Adenosine 3',5'-bisphosphate (R02021, EC 1.8.4.8). Catalysed by phosphoadenosine phosphosulfate reductase: cysH (XCAW_04025).
4) Sulfite <=> Hydrogen sulfide. Hydrogen sulfide + 3 NADP+ + 3 H2O <=> Sulfite + 3 NADPH + 3 H+ (R00858, EC 1.8.1.2). Catalysed by sulfite reductase (NADPH) flavoprotein alpha-component: cysJ (XCAW_00265), cysJ (XCAW_03226), cysJ (XCAW_04023); sulfite reductase (NADPH) hemoprotein beta-component: cysI (XCAW_04024).

## Further reactions
3-(Methylthio)propanoyl-CoA => 3-(Methylthio)acryloyl-CoA. 3-(Methylthio)propanoyl-CoA + Acceptor <=> 3-(Methylthio)acryloyl-CoA + Reduced acceptor (R11130, EC 1.3.99.41). Catalysed by 3-(methylsulfanyl)propanoyl-CoA dehydrogenase: caiA (XCAW_02244).
O-Acetyl-L-serine + Hydrogen sulfide => L-Cysteine. O-Acetyl-L-serine + Hydrogen sulfide <=> L-Cysteine + Acetate (R00897, EC 2.5.1.47). Catalysed by cysteine synthase: cysK (XCAW_04034).
3'-Phosphoadenylyl sulfate => Adenylyl sulfate. 3'-Phosphoadenylyl sulfate + H2O <=> Adenylyl sulfate + Orthophosphate (R00508, EC 3.1.3.7). Catalysed by 3'(2'), 5'-bisphosphate nucleotidase: cysQ (XCAW_03352).
O-Succinyl-L-homoserine + Hydrogen sulfide => Succinate + L-Homocysteine. O-Succinyl-L-homoserine + Hydrogen sulfide <=> L-Homocysteine + Succinate (R01288, EC 2.5.1.48). Catalysed by cystathionine gamma-synthase: metC (XCAW_03323).
Thiosulfate => Sulfite. Thiosulfate + Cyanide ion <=> Sulfite + Thiocyanate (R01931, EC 2.8.1.1). Catalysed by thiosulfate/3-mercaptopyruvate sulfurtransferase: sseA (XCAW_02738).
L-Homoserine => O-Succinyl-L-homoserine. Succinyl-CoA + L-Homoserine <=> CoA + O-Succinyl-L-homoserine (R01777, EC 2.3.1.46). Catalysed by homoserine O-acetyltransferase/O-succinyltransferase: mET2 (XCAW_01997), mET2 (XCAW_03324).
Alkanesulfonate => Sulfite. Alkanesulfonate + Reduced FMN + Oxygen <=> Aldehyde + FMN + Sulfite + H2O (R07210, EC 1.14.14.5). Catalysed by FMN reductase: sflA (XCAW_00738), slfA (XCAW_03727); alkanesulfonate monooxygenase: ssuD (XCAW_03728).
Methanesulfonic acid => Sulfite. Methanesulfonic acid + Reduced FMN + Oxygen <=> FMN + Sulfite + H2O + Formaldehyde (R10206, EC 1.14.14.34, 1.14.14.5). Catalysed by FMN reductase: sflA, slfA; alkanesulfonate monooxygenase: ssuD.

## Other genes on the map
sbp (XCAW_03565): ABC-type sulfate transport system, periplasmic component [K23163]
cysU (XCAW_03564): ABC transporter sulfate permease [K02046]
cysW (XCAW_03563): ABC-type sulfate transport system, permease component [K02047]
cysA (XCAW_03562): sulfate ABC transporter ATP-binding protein [K02045; EC 7.3.2.3]
tauA (XCAW_03485): ABC-type nitrate [K15553]
tauA (XCAW_03730): sulfonate binding protein [K15553]
tauA (XCAW_03750): sulfonate binding protein [K15553]
tauC (XCAW_03484): ABC-type nitrate [K15554]
tauC (XCAW_03731): aliphatic sulfhonate transport permease protein [K15554]
tauC (XCAW_03752): aliphatic sulfhonate transport permease protein [K15554]
tauB (XCAW_03483): ABC-type nitrate [K15555; EC 7.6.2.14]
tauB (XCAW_03732): ABC-type nitrate/sulfonate/bicarbonate transport system [K15555; EC 7.6.2.14]
tauB (XCAW_03751): ABC-type nitrate/sulfonate/bicarbonate transport system [K15555; EC 7.6.2.14]

## Modules complete in this genome
Assimilatory sulfate reduction, sulfate => H2S (M00176)
